One subsystem of Lactobacillus plantarum strain Kanjika2007 (Tjmoutinho/Lactobacillus), a genome-scale metabolic model of Lactiplantibacillus plantarum: 9 reactions and 20 genes.
The model file names no subsystems; reactions are grouped by the subsystem or pathway that their identifiers have in BiGG, VMH, KEGG or MetaCyc, so a group may be only a fragment of its pathway.

1. (R)-Lactate:ferricytochrome-c 2-oxidoreductase, EC 1.1.2.4
   2 Cytochrome c3+ + D-Lactate <=> Pyruvate + 2 H+ + 2 Cytochrome c2+  (cytosol)
   Genes: 1590_._307_._peg_._1901 or 1590_._307_._peg_._681

2. Pyruvate:oxygen 2-oxidoreductase (phosphorylating), EC 1.2.3.3
   O2 + Phosphate + Pyruvate + H+ => CO2 + H2O2 + Acetylphosphate  (cytosol)
   Genes: 1590_._307_._peg_._1596 or 1590_._307_._peg_._1598 or 1590_._307_._peg_._1881 or 1590_._307_._peg_._1883 or 1590_._307_._peg_._2635

3. ATP:pyruvate,water phosphotransferase, EC 2.7.9.2
   H2O + ATP + Pyruvate => Phosphate + AMP + Phosphoenolpyruvate + 3 H+  (cytosol)
   Genes: 1590_._307_._peg_._592

4. (R)-Lactate:NAD+ oxidoreductase, EC 1.1.1.28
   NAD + D-Lactate <=> NADH + Pyruvate + H+  (cytosol)
   Genes: (1590_._307_._peg_._1901 or 1590_._307_._peg_._681) or (1590_._307_._peg_._1901 or 1590_._307_._peg_._681)

5. (S)-Lactate:ferricytochrome-c 2-oxidoreductase, EC 1.1.2.3
   2 Cytochrome c3+ + L-Lactate <=> Pyruvate + 2 H+ + 2 Cytochrome c2+  (cytosol)
   Genes: 1590_._307_._peg_._1068 or 1590_._307_._peg_._1223 or 1590_._307_._peg_._2082 or 1590_._307_._peg_._2257 or 1590_._307_._peg_._975

6. Acetyl-CoA:formate C-acetyltransferase, EC 2.3.1.54
   Acetyl-CoA + Formate <=> CoA + Pyruvate  (cytosol)
   Genes: (1590_._307_._peg_._1811 or 1590_._307_._peg_._2660) or (1590_._307_._peg_._1810 or 1590_._307_._peg_._2662)

7. oxaloacetate carboxy-lyase (pyruvate-forming), EC 1.1.1.38, 1.1.1.40, 4.1.1.112
   Oxaloacetate + H+ => CO2 + Pyruvate  (cytosol)
   Genes: 1590_._307_._peg_._439

8. (S)-malate:NAD+ oxidoreductase (decarboxylating), EC 1.1.1.38, 1.1.1.39
   NAD + L-Malate => NADH + CO2 + Pyruvate  (cytosol)
   Genes: 1590_._307_._peg_._2101

9. (S)-Malate:NADP+ oxidoreductase(oxaloacetate-decarboxylating), EC 1.1.1.40
   NADP + L-Malate => NADPH + CO2 + Pyruvate  (cytosol)
   Genes: 1590_._307_._peg_._2085

Genes: 1590_._307_._peg_._1596, 1590_._307_._peg_._1598, 1590_._307_._peg_._1881, 1590_._307_._peg_._1883, 1590_._307_._peg_._2635, 1590_._307_._peg_._1901, 1590_._307_._peg_._681, 1590_._307_._peg_._592, 1590_._307_._peg_._439, 1590_._307_._peg_._1068, 1590_._307_._peg_._1223, 1590_._307_._peg_._2082, 1590_._307_._peg_._2257, 1590_._307_._peg_._975, 1590_._307_._peg_._2101, 1590_._307_._peg_._2085, 1590_._307_._peg_._1811, 1590_._307_._peg_._2660, 1590_._307_._peg_._1810, 1590_._307_._peg_._2662

Subsystem: Pyruvate metabolism